One subsystem of Path2Models BMID000000140233, a genome-scale metabolic model of Thauera sp. (strain MZ1T): 2 reactions and 5 genes.
The model assigns no subsystems; reactions are grouped by the KEGG pathway of their KEGG reaction, so a group may be only a fragment of its pathway. Arrows are two-way because the pipeline did not curate directions.

1. (3S)-3-hydroxyacyl-CoA hydro-lyase, EC 4.2.1.17
   H2O + 2,3-didehydroadipoyl-CoA <=> 3-hydroxyadipyl-CoA  (intracellular)
   Genes: Tmz1t_0876 or Tmz1t_0807

2. (S)-3-hydroxyacyl-CoA:NAD+ oxidoreductase, EC 1.1.1.157, 1.1.1.35
   H(+) + NADH(2-) + 3-oxoadipyl-CoA(5-) <=> 3-hydroxyadipyl-CoA + NAD(+)  (intracellular)
   Genes: Tmz1t_1511 or Tmz1t_3082 or Tmz1t_0807 or MetaCyc_GHEJ_1522_MONOMER

Genes: Tmz1t_0876, Tmz1t_0807, Tmz1t_1511, Tmz1t_3082, MetaCyc_GHEJ_1522_MONOMER

Subsystem: Caprolactam degradation